A KEGG organism pathway
Organism: Sphingopyxis sp. 113P3 (Prokaryotes > Bacteria > Alphaproteobacteria > Sphingopyxis)
Derived from the reference map by orthology, which does not show that the pathway is active here.

[Reactions]
  L-Glutamate => 2-Oxoglutarate. L-Glutamate + NAD+ + H2O <=> 2-Oxoglutarate + Ammonia + NADH + H+ (R00243, EC 1.4.1.2). Catalysed by glutamate dehydrogenase: LH20_00480.
  Taurine => 5-L-Glutamyl-taurine. (5-L-Glutamyl)-peptide + Taurine <=> Peptide + 5-L-Glutamyl-taurine (R01687, EC 2.3.2.2). Catalysed by gamma-glutamyltranspeptidase / glutathione hydrolase: LH20_00960, LH20_00965, LH20_02635.
  L-Alanine <=> Pyruvate. L-Alanine + NAD+ + H2O <=> Pyruvate + Ammonia + NADH + H+ (R00396, EC 1.4.1.1). Catalysed by alanine dehydrogenase: LH20_13725.

[Compounds on the reference map, across all species]
Pyruvate; Acetyl-CoA; L-Glutamate; 2-Oxoglutarate; Acetate; L-Alanine; Acetaldehyde; Sulfite; L-Cysteine; Acetyl phosphate; Taurine; L-Cysteate; Hypotaurine; Sulfoacetaldehyde; 3-Sulfino-L-alanine; Cysteamine; Taurocyamine; N-Phosphotaurocyamine; Taurocholate; 2-Hydroxyethanesulfonate; 5-L-Glutamyl-taurine; Aminoacetaldehyde; Sulfoacetate; Sulfoacetyl-CoA

This pathway is Taurine and hypotaurine metabolism - Sphingopyxis sp. 113P3.
KEGG pathway sphp00430
Class: Metabolism > Metabolism of other amino acids

[Related pathways]
  Cysteine and methionine metabolism; Cyanoamino acid metabolism; Glutathione metabolism; Pyruvate metabolism; Sulfur metabolism
